Pathway: Limonene and pinene degradation - rtea
KEGG pathway rtea00903
Organism: rtea
The steps and any description are KEGG's general ones. This genome's genes are matched to them by orthology.
Class: Metabolism > Metabolism of terpenoids and polyketides

[Reactions]
* Limonene-1,2-epoxide => Limonene-1,2-diol. Limonene-1,2-epoxide + H2O <=> Limonene-1,2-diol (R05784, EC 3.3.2.8). Catalysed by limonene-1,2-epoxide hydrolase: HK414_27080.
* (4S)-Limonene-1,2-epoxide => (1R,2R,4S)-Limonene-1,2-diol. (4S)-Limonene-1,2-epoxide + H2O <=> (1R,2R,4S)-Limonene-1,2-diol (R09387, EC 3.3.2.8). Catalysed by limonene-1,2-epoxide hydrolase: HK414_27080.
